S-adenosyl-L-methionine cycle II in an organism or community that the file does not name
Subsystem of GCA_000024265.1 (dienerlab/2026_strain_course), a genome-scale metabolic model of an organism or community that the file does not name. It holds 6 reactions and 2 genes.

1. S-Adenosyl-L-homocysteine hydrolase (rxn00141_c0), EC 3.13.2.1
   H2O + S-Adenosyl-homocysteine <-> Homocysteine + Adenosine  (cytosol)
   Genes: CP001726_1_1207

2. 5-Methyltetrahydropteroyltri-L-glutamate:L-homocysteine S-methyltransferase (rxn03052_c0), EC 2.1.1.14
   Homocysteine + 5-Methyltetrahydropteroyltri-L-glutamate -> L-Methionine + Tetrahydropteroyltri-L-glutamate  (cytosol)

3. ATP:L-methionine S-adenosyltransferase (rxn00126_c0), EC 2.5.1.6
   H2O + ATP + L-Methionine -> PPi + Phosphate + H+ + S-Adenosyl-L-methionine  (cytosol)
   Genes: CP001726_1_1304

4. 5-methyltetrahydropteroyltri-L-glutamate:L-selenohomocysteine Se-methyltransferase (rxn16206_c0), EC 2.1.1.14
   5-Methyltetrahydropteroyltri-L-glutamate + Selenohomocysteine <-> Tetrahydropteroyltri-L-glutamate + Selenomethionine  (cytosol)

5. ATP:L-selenomethione S-adenosyltransferase (rxn03264_c0), EC 2.5.1.6
   H2O + ATP + Selenomethionine -> PPi + Phosphate + H+ + Se-Adenosylselenomethionine  (cytosol)
   Genes: CP001726_1_1304

6. Se-Adenosylselenohomocysteine hydrolase (rxn03378_c0), EC 3.13.2.1
   H2O + Se-Adenosylselenohomocysteine <-> Adenosine + Selenohomocysteine  (cytosol)
   Genes: CP001726_1_1207